Limosilactobacillus_frumenti_MAG_01_testmultiplegenomes (TheMEMOLab/SalmonMicrobialGenomeAtlas_SMGA): Nucleotide interconversion
Organism: Limosilactobacillus frumenti
54 reactions and 34 genes.

reaction | equation | compartment | EC | gene rule | PMID
adenine deaminase | Adenine + Water + proton => Hypoxanthine + Ammonium | cytosol | 3.5.4.2 | Limosilactobacillus_frumenti_MAG_01__testmultiplegenomes.RAST.CDS.868 | -
Adenylate Kinase | AMP + ATP <=> 2 ADP | cytosol | 2.7.4.3 | Limosilactobacillus_frumenti_MAG_01__testmultiplegenomes.RAST.CDS.1286 | -
adenylate kinase (Inorganic triphosphate) | AMP + triphosphate(5-) <=> ADP + Diphosphate | cytosol | 2.7.4.3 | Limosilactobacillus_frumenti_MAG_01__testmultiplegenomes.RAST.CDS.1286 | -
ADPribose Diphosphatase | ADPribose + Water => AMP + 2 proton + alpha-D-Ribose 5-phosphate | cytosol | 3.6.1.13 | Limosilactobacillus_frumenti_MAG_01__testmultiplegenomes.RAST.CDS.301 | -
3, 5-Bisphosphate Nucleotidase | Water + adenosine 3,5-bismonophosphate(4-) => AMP + hydrogenphosphate | cytosol | 3.1.3.7, 3.1.3.97 | - | -
Cytidylate Kinase (CMP) | ATP + CMP <=> ADP + CDP | cytosol | 2.7.4.14, 2.7.4.25 | - | -
Nucleoside-Diphosphate Kinase (ATP:CDP) | ATP + CDP <=> ADP + CTP | cytosol | 2.7.4.6 | Limosilactobacillus_frumenti_MAG_01__testmultiplegenomes.RAST.CDS.1340 | -
ribonucleoside-triphosphate reductase (CTP) | CTP + Reduced thioredoxin => dCTP + Water + Oxidized thioredoxin | cytosol | 1.17.4.2 | Limosilactobacillus_frumenti_MAG_01__testmultiplegenomes.RAST.CDS.412 | -
Nucleoside-Diphosphate Kinase (ATP:dCDP) | ATP + dCDP <=> ADP + dCTP | cytosol | 2.7.4.6 | Limosilactobacillus_frumenti_MAG_01__testmultiplegenomes.RAST.CDS.1340 | -
Ribonucleoside-Diphosphate Reductase (CDP) | CDP + Reduced thioredoxin => dCDP + Water + Oxidized thioredoxin | cytosol | 1.17.4.1 | (Limosilactobacillus_frumenti_MAG_01__testmultiplegenomes.RAST.CDS.1280 or Limosilactobacillus_frumenti_MAG_01__testmultiplegenomes.RAST.CDS.815) and Limosilactobacillus_frumenti_MAG_01__testmultiplegenomes.RAST.CDS.814 and (Limosilactobacillus_frumenti_MAG_01__testmultiplegenomes.RAST.CDS.1279 or Limosilactobacillus_frumenti_MAG_01__testmultiplegenomes.RAST.CDS.1417) | -
Deoxyuridine Kinase (ATP:Deoxyuridine) | ATP + Deoxyuridine => ADP + dUMP + proton | cytosol | 2.7.1.145, 2.7.1.21 | Limosilactobacillus_frumenti_MAG_01__testmultiplegenomes.RAST.CDS.113 | -
Thymidylate Synthase | dUMP + 5,10-Methylenetetrahydrofolate => 7,8-Dihydrofolate + dTMP | cytosol | 2.1.1.45 | Limosilactobacillus_frumenti_MAG_01__testmultiplegenomes.RAST.CDS.204 | -
DTMP Kinase | ATP + dTMP => ADP + dTDP | cytosol | 2.7.4.12, 2.7.4.13, 2.7.4.9 | Limosilactobacillus_frumenti_MAG_01__testmultiplegenomes.RAST.CDS.822 | -
Nucleoside-Diphosphate Kinase (ATP:dTDP) | ATP + dTDP <=> ADP + dTTP | cytosol | 2.7.4.6 | Limosilactobacillus_frumenti_MAG_01__testmultiplegenomes.RAST.CDS.1340 | -
ATP:dUMP Phosphotransferase | ATP + dUMP <=> ADP + dUDP | cytosol | - | Limosilactobacillus_frumenti_MAG_01__testmultiplegenomes.RAST.CDS.822 | -
Nucleoside-Diphosphate Kinase (ATP:dUDP) | ATP + dUDP <=> ADP + dUTP | cytosol | 2.7.4.6 | Limosilactobacillus_frumenti_MAG_01__testmultiplegenomes.RAST.CDS.1340 | -
Inosine hydrolase | Water + Inosine => Hypoxanthine + D-ribose | cytosol | 3.2.2.1, 3.2.2.2, 3.2.2.8 | Limosilactobacillus_frumenti_MAG_01__testmultiplegenomes.RAST.CDS.1348 | -
Nucleoside-Diphosphate Kinase (ATP:GDP) | ATP + GDP <=> ADP + GTP | cytosol | 2.7.4.6 | Limosilactobacillus_frumenti_MAG_01__testmultiplegenomes.RAST.CDS.1340 | -
Nucleoside-Diphosphate Kinase (ATP:DIDP) | ATP + dIDP <=> ADP + dITP(4-) | cytosol | 2.7.4.6 | Limosilactobacillus_frumenti_MAG_01__testmultiplegenomes.RAST.CDS.1340 | -
Nucleoside Triphosphate Pyrophosphorylase (dITP) | dITP(4-) + Water => 2-deoxyinosine 5-phosphate(2-) + proton + Diphosphate | cytosol | 3.6.1.-, 3.6.1.66 | Limosilactobacillus_frumenti_MAG_01__testmultiplegenomes.RAST.CDS.893 | -
Nucleoside-Diphosphate Kinase (ATP:UDP) | ATP + UDP <=> ADP + UTP | cytosol | 2.7.4.6 | Limosilactobacillus_frumenti_MAG_01__testmultiplegenomes.RAST.CDS.1340 | -
CTP Synthase (NH3) | ATP + Ammonium + UTP => ADP + CTP + 2 proton + hydrogenphosphate | cytosol | 6.3.4.2 | Limosilactobacillus_frumenti_MAG_01__testmultiplegenomes.RAST.CDS.830 | -
ribonucleoside-triphosphate reductase (UTP) | Reduced thioredoxin + UTP => dUTP + Water + Oxidized thioredoxin | cytosol | 1.17.4.2 | Limosilactobacillus_frumenti_MAG_01__testmultiplegenomes.RAST.CDS.412 | -
Nucleoside-Diphosphate Kinase (ATP:IDP) | ATP + IDP(3-) <=> ADP + ITP(3-) | cytosol | 2.7.4.6 | Limosilactobacillus_frumenti_MAG_01__testmultiplegenomes.RAST.CDS.1340 | -
Nucleoside Triphosphate Pyrophosphorylase (ITP) | Water + ITP(3-) => proton + IMP + Diphosphate | cytosol | 3.6.1.-, 3.6.1.8, 3.6.1.9 | Limosilactobacillus_frumenti_MAG_01__testmultiplegenomes.RAST.CDS.893 | -
Adenylosuccinate Synthase | L-aspartate + GTP + IMP => N6-(1,2-Dicarboxyethyl)-AMP + GDP + 2 proton + hydrogenphosphate | cytosol | 6.3.4.4 | Limosilactobacillus_frumenti_MAG_01__testmultiplegenomes.RAST.CDS.1069 | -
IMP Dehydrogenase | Water + IMP + Nicotinamide adenine dinucleotide => proton + Nicotinamide adenine dinucleotide - reduced + Xanthosine 5-phosphate | cytosol | 1.1.1.205 | Limosilactobacillus_frumenti_MAG_01__testmultiplegenomes.RAST.CDS.226 or Limosilactobacillus_frumenti_MAG_01__testmultiplegenomes.RAST.CDS.1561 | -
GMP Synthase | ATP + L-glutamine + Water + Xanthosine 5-phosphate => AMP + L-glutamate + GMP + 2 proton + Diphosphate | cytosol | 6.3.5.2 | Limosilactobacillus_frumenti_MAG_01__testmultiplegenomes.RAST.CDS.1104 or Limosilactobacillus_frumenti_MAG_01__testmultiplegenomes.RAST.CDS.1104 | -
Guanylate Kinase (GMP:ATP) | ATP + GMP <=> ADP + GDP | cytosol | 2.7.4.8 | Limosilactobacillus_frumenti_MAG_01__testmultiplegenomes.RAST.CDS.340 or Limosilactobacillus_frumenti_MAG_01__testmultiplegenomes.RAST.CDS.1162 | -
guanylate kinase (GMPdATP) | dATP + GMP <=> dADP + GDP | cytosol | 2.7.4.8 | Limosilactobacillus_frumenti_MAG_01__testmultiplegenomes.RAST.CDS.1162 | -
Nucleoside-Diphosphate Kinase (ATP:dADP) | ATP + dADP <=> ADP + dATP | cytosol | 2.7.4.6 | Limosilactobacillus_frumenti_MAG_01__testmultiplegenomes.RAST.CDS.1340 | -
ATP:AMP Phosphotransferase Ec:2.7.4.11 | ATP + dAMP(2-) <=> ADP + dADP | cytosol | - | Limosilactobacillus_frumenti_MAG_01__testmultiplegenomes.RAST.CDS.1286 | -
GMP Reductase | GMP + 2 proton + Nicotinamide adenine dinucleotide phosphate - reduced => IMP + Nicotinamide adenine dinucleotide phosphate + Ammonium | cytosol | 1.7.1.7 | Limosilactobacillus_frumenti_MAG_01__testmultiplegenomes.RAST.CDS.1070 | -
5-Nucleotidase (GMP) | GMP + Water => Guanosine + hydrogenphosphate | cytosol | 3.1.3.5 | Limosilactobacillus_frumenti_MAG_01__testmultiplegenomes.RAST.CDS.953 or Limosilactobacillus_frumenti_MAG_01__testmultiplegenomes.RAST.CDS.769 or Limosilactobacillus_frumenti_MAG_01__testmultiplegenomes.RAST.CDS.955 | -
Guanosine ribohydrolase | Guanosine + Water => Guanine + D-ribose | cytosol | 3.2.2.1, 3.2.2.8 | Limosilactobacillus_frumenti_MAG_01__testmultiplegenomes.RAST.CDS.1348 | -
5-Nucleotidase (XMP) | Water + Xanthosine 5-phosphate => hydrogenphosphate + xanthosine | cytosol | 3.1.3.5 | Limosilactobacillus_frumenti_MAG_01__testmultiplegenomes.RAST.CDS.953 or Limosilactobacillus_frumenti_MAG_01__testmultiplegenomes.RAST.CDS.769 or Limosilactobacillus_frumenti_MAG_01__testmultiplegenomes.RAST.CDS.955 | -
Xanthosine hydrolase | Water + xanthosine => D-ribose + Xanthine | cytosol | 3.2.2.1 | Limosilactobacillus_frumenti_MAG_01__testmultiplegenomes.RAST.CDS.1348 | -
nucleoside-triphosphatase (GTP) | GTP + Water => GDP + proton + hydrogenphosphate | cytosol | 3.6.1.15, 3.6.1.5, 3.6.5.1 | Limosilactobacillus_frumenti_MAG_01__testmultiplegenomes.RAST.CDS.1494 or Limosilactobacillus_frumenti_MAG_01__testmultiplegenomes.RAST.CDS.1493 | -
Nucleoside Triphosphate Pyrophosphorylase (XTP) | Water + XTP => proton + Diphosphate + Xanthosine 5-phosphate | cytosol | 3.6.1.-, 3.6.1.66 | Limosilactobacillus_frumenti_MAG_01__testmultiplegenomes.RAST.CDS.893 | -
guanosine-3,5-bis(diphosphate) 3-diphosphatase | Water + Guanosine 3,5-bis(diphosphate) => GDP + Diphosphate | cytosol | 3.1.7.2 | Limosilactobacillus_frumenti_MAG_01__testmultiplegenomes.RAST.CDS.937 | -
Ribonucleoside-Diphosphate Reductase (ADP) | ADP + Reduced thioredoxin => dADP + Water + Oxidized thioredoxin | cytosol | 1.17.4.1 | (Limosilactobacillus_frumenti_MAG_01__testmultiplegenomes.RAST.CDS.1417 or Limosilactobacillus_frumenti_MAG_01__testmultiplegenomes.RAST.CDS.1279) and (Limosilactobacillus_frumenti_MAG_01__testmultiplegenomes.RAST.CDS.815 or Limosilactobacillus_frumenti_MAG_01__testmultiplegenomes.RAST.CDS.1280) and Limosilactobacillus_frumenti_MAG_01__testmultiplegenomes.RAST.CDS.814 | -
Ribonucleoside-Diphosphate Reductase (GDP) | GDP + Reduced thioredoxin => dGDP + Water + Oxidized thioredoxin | cytosol | 1.17.4.1 | (Limosilactobacillus_frumenti_MAG_01__testmultiplegenomes.RAST.CDS.814 and (Limosilactobacillus_frumenti_MAG_01__testmultiplegenomes.RAST.CDS.815 or Limosilactobacillus_frumenti_MAG_01__testmultiplegenomes.RAST.CDS.1280) and (Limosilactobacillus_frumenti_MAG_01__testmultiplegenomes.RAST.CDS.1417 or Limosilactobacillus_frumenti_MAG_01__testmultiplegenomes.RAST.CDS.1279)) or (Limosilactobacillus_frumenti_MAG_01__testmultiplegenomes.RAST.CDS.853 or Limosilactobacillus_frumenti_MAG_01__testmultiplegenomes.RAST.CDS.1533) | -
Deoxyguanylate Kinase (dGMP:ATP) | ATP + dGMP <=> ADP + dGDP | cytosol | 2.7.4.12, 2.7.4.13, 2.7.4.8 | Limosilactobacillus_frumenti_MAG_01__testmultiplegenomes.RAST.CDS.1162 | -
Nucleoside-Diphosphate Kinase (ATP:dGDP) | ATP + dGDP <=> ADP + dGTP | cytosol | 2.7.4.6 | Limosilactobacillus_frumenti_MAG_01__testmultiplegenomes.RAST.CDS.1340 | -
Ribonucleoside-Diphosphate Reductase (UDP) | Reduced thioredoxin + UDP => dUDP + Water + Oxidized thioredoxin | cytosol | 1.17.4.1 | (Limosilactobacillus_frumenti_MAG_01__testmultiplegenomes.RAST.CDS.1417 or Limosilactobacillus_frumenti_MAG_01__testmultiplegenomes.RAST.CDS.1279) and Limosilactobacillus_frumenti_MAG_01__testmultiplegenomes.RAST.CDS.814 and (Limosilactobacillus_frumenti_MAG_01__testmultiplegenomes.RAST.CDS.1280 or Limosilactobacillus_frumenti_MAG_01__testmultiplegenomes.RAST.CDS.815) | -
ribonucleoside-triphosphate reductase (ATP) | ATP + Reduced thioredoxin => dATP + Water + Oxidized thioredoxin | cytosol | 1.17.4.2 | Limosilactobacillus_frumenti_MAG_01__testmultiplegenomes.RAST.CDS.412 | -
ribonucleoside-triphosphate reductase (GTP) | GTP + Reduced thioredoxin => dGTP + Water + Oxidized thioredoxin | cytosol | 1.17.4.2 | Limosilactobacillus_frumenti_MAG_01__testmultiplegenomes.RAST.CDS.412 | -
Thymidine Kinase (ATP:Thymidine) | ATP + Thymidine => ADP + dTMP + proton | cytosol | 2.7.1.145, 2.7.1.21 | Limosilactobacillus_frumenti_MAG_01__testmultiplegenomes.RAST.CDS.113 | -
UMP Kinase | ATP + UMP <=> ADP + UDP | cytosol | 2.7.4.14, 2.7.4.22, 2.7.4.4 | Limosilactobacillus_frumenti_MAG_01__testmultiplegenomes.RAST.CDS.369 | -
Deoxyadenosine Deaminase | 2-deoxyadenosine + Water + proton => Deoxyinosine + Ammonium | cytosol | 3.5.4.4 | Limosilactobacillus_frumenti_MAG_01__testmultiplegenomes.RAST.CDS.866 | -
Deoxyadenosine Kinase | ATP + 2-deoxyadenosine => ADP + dAMP(2-) + proton | cytosol | 2.7.1.145, 2.7.1.74, 2.7.1.76 | Limosilactobacillus_frumenti_MAG_01__testmultiplegenomes.RAST.CDS.1046 and Limosilactobacillus_frumenti_MAG_01__testmultiplegenomes.RAST.CDS.1046 | -
5-Nucleotidase (dAMP) | dAMP(2-) + Water => 2-deoxyadenosine + hydrogenphosphate | cytosol | 3.1.3.5, 3.1.3.89 | Limosilactobacillus_frumenti_MAG_01__testmultiplegenomes.RAST.CDS.953 or Limosilactobacillus_frumenti_MAG_01__testmultiplegenomes.RAST.CDS.769 or Limosilactobacillus_frumenti_MAG_01__testmultiplegenomes.RAST.CDS.955 | -
5-Nucleotidase (dGMP) | dGMP + Water => Deoxyguanosine + hydrogenphosphate | cytosol | 3.1.3.5, 3.1.3.89 | Limosilactobacillus_frumenti_MAG_01__testmultiplegenomes.RAST.CDS.955 or Limosilactobacillus_frumenti_MAG_01__testmultiplegenomes.RAST.CDS.769 or Limosilactobacillus_frumenti_MAG_01__testmultiplegenomes.RAST.CDS.953 | -
ATP:Deoxyguanosine 5-Phosphotransferase | ATP + Deoxyguanosine => ADP + dGMP + proton | cytosol | - | Limosilactobacillus_frumenti_MAG_01__testmultiplegenomes.RAST.CDS.1046 and Limosilactobacillus_frumenti_MAG_01__testmultiplegenomes.RAST.CDS.1046 | -

Genes: Limosilactobacillus_frumenti_MAG_01__testmultiplegenomes.RAST.CDS.868, Limosilactobacillus_frumenti_MAG_01__testmultiplegenomes.RAST.CDS.1286, Limosilactobacillus_frumenti_MAG_01__testmultiplegenomes.RAST.CDS.301, Limosilactobacillus_frumenti_MAG_01__testmultiplegenomes.RAST.CDS.1069, Limosilactobacillus_frumenti_MAG_01__testmultiplegenomes.RAST.CDS.830, Limosilactobacillus_frumenti_MAG_01__testmultiplegenomes.RAST.CDS.866, Limosilactobacillus_frumenti_MAG_01__testmultiplegenomes.RAST.CDS.1046, Limosilactobacillus_frumenti_MAG_01__testmultiplegenomes.RAST.CDS.1162, Limosilactobacillus_frumenti_MAG_01__testmultiplegenomes.RAST.CDS.822, Limosilactobacillus_frumenti_MAG_01__testmultiplegenomes.RAST.CDS.113, Limosilactobacillus_frumenti_MAG_01__testmultiplegenomes.RAST.CDS.340, Limosilactobacillus_frumenti_MAG_01__testmultiplegenomes.RAST.CDS.1070, Limosilactobacillus_frumenti_MAG_01__testmultiplegenomes.RAST.CDS.1104, Limosilactobacillus_frumenti_MAG_01__testmultiplegenomes.RAST.CDS.1348, Limosilactobacillus_frumenti_MAG_01__testmultiplegenomes.RAST.CDS.226, Limosilactobacillus_frumenti_MAG_01__testmultiplegenomes.RAST.CDS.1561, Limosilactobacillus_frumenti_MAG_01__testmultiplegenomes.RAST.CDS.1340, Limosilactobacillus_frumenti_MAG_01__testmultiplegenomes.RAST.CDS.953, Limosilactobacillus_frumenti_MAG_01__testmultiplegenomes.RAST.CDS.769, Limosilactobacillus_frumenti_MAG_01__testmultiplegenomes.RAST.CDS.955, Limosilactobacillus_frumenti_MAG_01__testmultiplegenomes.RAST.CDS.1494, Limosilactobacillus_frumenti_MAG_01__testmultiplegenomes.RAST.CDS.1493, Limosilactobacillus_frumenti_MAG_01__testmultiplegenomes.RAST.CDS.893, Limosilactobacillus_frumenti_MAG_01__testmultiplegenomes.RAST.CDS.937, Limosilactobacillus_frumenti_MAG_01__testmultiplegenomes.RAST.CDS.1417, Limosilactobacillus_frumenti_MAG_01__testmultiplegenomes.RAST.CDS.1279, Limosilactobacillus_frumenti_MAG_01__testmultiplegenomes.RAST.CDS.815, Limosilactobacillus_frumenti_MAG_01__testmultiplegenomes.RAST.CDS.1280, Limosilactobacillus_frumenti_MAG_01__testmultiplegenomes.RAST.CDS.814, Limosilactobacillus_frumenti_MAG_01__testmultiplegenomes.RAST.CDS.853, Limosilactobacillus_frumenti_MAG_01__testmultiplegenomes.RAST.CDS.1533, Limosilactobacillus_frumenti_MAG_01__testmultiplegenomes.RAST.CDS.412, Limosilactobacillus_frumenti_MAG_01__testmultiplegenomes.RAST.CDS.204, Limosilactobacillus_frumenti_MAG_01__testmultiplegenomes.RAST.CDS.369